A KEGG organism pathway
Organism: Corynebacterium diphtheriae VA01 (Prokaryotes > Bacteria > Actinomycetota > Corynebacterium)
Genes are placed on KEGG's reference pathway by orthology. The organism may not use every step.
Only part of this genome's gene assignments is listed here.

Reaction sequence 1
(1) L-Aspartate => 4-Phospho-L-aspartate. ATP + L-Aspartate <=> ADP + 4-Phospho-L-aspartate (R00480, EC 2.7.2.4). Catalysed by aspartate kinase: lysC (CDVA01_0176).
(2) 4-Phospho-L-aspartate => L-Aspartate 4-semialdehyde. L-Aspartate 4-semialdehyde + Orthophosphate + NADP+ <=> 4-Phospho-L-aspartate + NADPH + H+ (R02291, EC 1.2.1.11). Catalysed by aspartate-semialdehyde dehydrogenase: CDVA01_0179.
(3) L-Aspartate 4-semialdehyde => (2S,4S)-4-Hydroxy-2,3,4,5-tetrahydrodipicolinate. L-Aspartate 4-semialdehyde + Pyruvate <=> (2S,4S)-4-Hydroxy-2,3,4,5-tetrahydrodipicolinate + H2O (R10147, EC 4.3.3.7). Catalysed by 4-hydroxy-tetrahydrodipicolinate synthase: CDVA01_0398, dapA1 (CDVA01_1347).
(4) (2S,4S)-4-Hydroxy-2,3,4,5-tetrahydrodipicolinate => 2,3,4,5-Tetrahydrodipicolinate. 2,3,4,5-Tetrahydrodipicolinate + NAD+ + H2O <=> (2S,4S)-4-Hydroxy-2,3,4,5-tetrahydrodipicolinate + NADH + H+ (R04198, EC 1.17.1.8). Catalysed by 4-hydroxy-tetrahydrodipicolinate reductase: dapB (CDVA01_1349). Alternatively: 2,3,4,5-Tetrahydrodipicolinate + NADP+ + H2O <=> (2S,4S)-4-Hydroxy-2,3,4,5-tetrahydrodipicolinate + NADPH + H+ (R04199, EC 1.17.1.8). Catalysed by 4-hydroxy-tetrahydrodipicolinate reductase: dapB.
(5) 2,3,4,5-Tetrahydrodipicolinate => N-Succinyl-2-L-amino-6-oxoheptanedioate. Succinyl-CoA + 2,3,4,5-Tetrahydrodipicolinate + H2O <=> CoA + N-Succinyl-2-L-amino-6-oxoheptanedioate (R04365, EC 2.3.1.117). Catalysed by 2,3,4,5-tetrahydropyridine-2,6-dicarboxylate N-succinyltransferase: dapD (CDVA01_0850), CDVA01_0852.
(6) N-Succinyl-2-L-amino-6-oxoheptanedioate <=> N-Succinyl-LL-2,6-diaminoheptanedioate. N-Succinyl-LL-2,6-diaminoheptanedioate + 2-Oxoglutarate <=> N-Succinyl-2-L-amino-6-oxoheptanedioate + L-Glutamate (R04475, EC 2.6.1.17). Catalysed by acetylornithine/N-succinyldiaminopimelate aminotransferase: argD (CDVA01_1042); N-succinyldiaminopimelate aminotransferase: CDVA01_0654.
(7) N-Succinyl-LL-2,6-diaminoheptanedioate => LL-2,6-Diaminoheptanedioate. N-Succinyl-LL-2,6-diaminoheptanedioate + H2O <=> Succinate + LL-2,6-Diaminoheptanedioate (R02734, EC 3.5.1.18). Catalysed by succinyl-diaminopimelate desuccinylase: dapE (CDVA01_0853).
(8) LL-2,6-Diaminoheptanedioate <=> meso-2,6-Diaminoheptanedioate (R02735, EC 5.1.1.7). Catalysed by diaminopimelate epimerase: dapF (CDVA01_1325).
(9) meso-2,6-Diaminoheptanedioate => L-Lysine. meso-2,6-Diaminoheptanedioate <=> L-Lysine + CO2 (R00451, EC 4.1.1.20). Catalysed by diaminopimelate decarboxylase: lysA (CDVA01_0906).

Further reactions
- meso-2,6-Diaminoheptanedioate => UDP-N-acetylmuramoyl-L-alanyl-gamma-D-glutamyl-meso-2,6-diaminopimelate. ATP + UDP-N-acetylmuramoyl-L-alanyl-D-glutamate + meso-2,6-Diaminoheptanedioate <=> ADP + Orthophosphate + UDP-N-acetylmuramoyl-L-alanyl-gamma-D-glutamyl-meso-2,6-diaminopimelate (R02788, EC 6.3.2.13). Catalysed by UDP-N-acetylmuramoyl-L-alanyl-D-glutamate--2,6-diaminopimelate ligase: murE (CDVA01_1476).
- UDP-N-acetylmuramoyl-L-alanyl-gamma-D-glutamyl-meso-2,6-diaminopimelate => UDP-N-acetylmuramoyl-L-alanyl-D-glutamyl-6-carboxy-L-lysyl-D-alanyl-D-alanine. ATP + UDP-N-acetylmuramoyl-L-alanyl-gamma-D-glutamyl-meso-2,6-diaminopimelate + D-Alanyl-D-alanine <=> ADP + Orthophosphate + UDP-N-acetylmuramoyl-L-alanyl-D-glutamyl-6-carboxy-L-lysyl-D-alanyl-D-alanine (R04617, EC 6.3.2.10). Catalysed by UDP-N-acetylmuramoyl-tripeptide--D-alanyl-D-alanine ligase: murF (CDVA01_1475).
- L-Homoserine <=> L-Aspartate 4-semialdehyde. L-Homoserine + NAD+ <=> L-Aspartate 4-semialdehyde + NADH + H+ (R01773, EC 1.1.1.3). Catalysed by homoserine dehydrogenase: hom (CDVA01_0907).
- L-Homoserine <=> L-Aspartate 4-semialdehyde. L-Homoserine + NADP+ <=> L-Aspartate 4-semialdehyde + NADPH + H+ (R01775, EC 1.1.1.3). Catalysed by homoserine dehydrogenase: hom.

Name of this pathway: Lysine biosynthesis - Corynebacterium diphtheriae VA01
KEGG pathway cdv00300
Class: Metabolism > Amino acid metabolism

Modules complete in this genome
- Lysine biosynthesis, succinyl-DAP pathway, aspartate => lysine (M00016)
